One subsystem of HOT1A3_ProkkaAnnotation_gapfill_model_SEED_model (wosnat/HOT1A3-model), a genome-scale metabolic model of an organism or community that the file does not name: 3 reactions and 2 genes.
The model file names no subsystems; reactions are grouped by the subsystem or pathway that their identifiers have in BiGG, VMH, KEGG or MetaCyc, so a group may be only a fragment of its pathway.

1. D-Lysine:2-oxocarboxylate aminotransferase, EC 2.6.1.21
   D-Lysine + 2-Oxo acid <-> H+ + 2-Oxo-6-aminocaproate + D-Amino acid  (cytosol_0)
   Genes: ACZ81_RS11185

2. 6-Amino-2-oxohexanoate cyclation
   2-Oxo-6-aminocaproate -> H2O + H+ + delta1-Piperideine-2-carboxylate  (cytosol_0)
   Genes: unknown gene

3. 2 Oxoadipate lipoamde 2 oxidoreductasedecarboxylating and acceptor succinylating, EC 1.2.4.2
   Lipoamide + 2-Oxoadipate <-> CO2 + S-Glutaryldihydrolipoamide-E  (cytosol_0)
   Genes: ACZ81_RS09795

Genes: ACZ81_RS11185, ACZ81_RS09795

Subsystem: Lysine degradation